One subsystem of AGORA2 Salmonella enterica subsp enterica serovar Newport str CVM 19447, a genome-scale metabolic model of Salmonella enterica subsp enterica serovar Newport str CVM 19447, version 2.01: 3 reactions and 8 genes.

- L-cysteate(1-) + H+ → CO2 + Taurine in the cytosol. 3-Sulfoalanine Carboxy-Lyase (EC 4.1.1.15, 4.1.1.29), encoded by WP_000978691.1 or WP_001278580.1.
- L-arginine + Taurine ⇌ Ornithine + Taurocyamine in the cytosol. L-arginine:taurine amidinotransferase, encoded by WP_000130175.1 or WP_001072436.1 or SEEN447_RS24075 or SEEN447_RS25715 or SEEN447_RS42240.
- H2O + Hypotaurine + NAD+ ⇌ H+ + NADH + Taurine in the cytosol. Hypotaurine:NAD+ Oxidoreductase, encoded by WP_000160773.1.

Genes: WP_000978691.1, WP_001278580.1, WP_000130175.1, WP_001072436.1, SEEN447_RS24075, SEEN447_RS25715, SEEN447_RS42240, WP_000160773.1

Subsystem: Taurine and hypotaurine metabolism